One subsystem of Path2Models BMID000000142123, a genome-scale metabolic model of Chlamydia trachomatis serovar D (strain D-LC): 1 reaction and 2 genes.
The model assigns no subsystems; reactions are grouped by the KEGG pathway of their KEGG reaction, so a group may be only a fragment of its pathway. Arrows are two-way because the pipeline did not curate directions.

1. (1S,2R)-1-C-(indol-3-yl)glycerol 3-phosphate D-glyceraldehyde-3-phosphate-lyase, EC 4.1.2.8, 4.2.1.20
   indole + D-glyceraldehyde 3-phosphate <=> (1S,2R)-1-C-(indol-3-yl)glycerol 3-phosphate(2-)  (intracellular)
   Genes: CTDLC_0171 or MetaCyc_GJU4_176_MONOMER

Subsystem: Benzoxazinoid biosynthesis